Lactobacillus crispatus strain VMC7 (Tjmoutinho/Lactobacillus): Valine, leucine and isoleucine degradation
Organism: Lactobacillus crispatus
3 reactions and 2 genes.
The model file names no subsystems; reactions are grouped by the subsystem or pathway that their identifiers have in BiGG, VMH, KEGG or MetaCyc, so a group may be only a fragment of its pathway.

- Acetyl-CoA + Propionyl-CoA ⇌ CoA + 2-Methylacetoacetyl-CoA in the cytosol. acetyl-CoA:propanoyl-CoA 2-C-acetyltransferase (EC 2.3.1.16, 2.3.1.9), encoded by 47770__SBML_DOT SBML_DOT__peg_._335.
- 2-Oxoglutarate + L-Leucine → L-Glutamate + 4MOP in the cytosol. L-Leucine:2-oxoglutarate aminotransferase (EC 2.6.1.42, 2.6.1.6, 2.6.1.67), no gene assigned.
- 2-Oxoglutarate + L-Isoleucine → L-Glutamate + 3MOP in the cytosol. L-Isoleucine:2-oxoglutarate aminotransferase (EC 2.6.1.42), no gene assigned.

Genes: 47770__SBML_DOT, SBML_DOT__peg_._335